One subsystem of ecModel (SysBioChalmers/EnzymeConstrained_humanModels), a genome-scale metabolic model of Homo sapiens: 4 reactions and 2 genes.

1. Pyrophasphatase (Dephospho Coenzyme A, Extracellular), EC 3.6.1.9
   H2O + dephospho-CoA → AMP + 2 H+ + phosphopantetheine  (extracellular)

2. Phosphatase, Extracellular, EC 3.1.3.-
   H2O + phosphopantetheine → Pi + pantetheine  (extracellular)

3. Pantothenate Kinase, Mitochondrial (No1)
   ATP [mitochondria] + pantothenate [mitochondria] + 0.00013103 prot_Q9BZ23 [extracellular] → ADP [mitochondria] + H+ [mitochondria] + D-4-phosphopantothenate [mitochondria]
   Genes: PANK2

4. Phosphopantothenate-Cysteine Ligase (No1)
   ATP [cytosol] + cysteine [cytosol] + D-4-phosphopantothenate [cytosol] + 0.00049603 prot_Q9HAB8 [extracellular] → (R)-4-phosphopantothenoyl-cysteine [cytosol] + AMP [cytosol] + H+ [cytosol] + PPi [cytosol]
   Genes: PPCS

Subsystem: CoA synthesis